Pathway: Purine metabolism - Sphingorhabdus sp. M41
KEGG pathway sphg00230
Organism: Sphingorhabdus sp. M41 (Prokaryotes > Bacteria > Alphaproteobacteria > Sphingorhabdus)
The steps and any description are KEGG's general ones. This genome's genes are matched to them by orthology.
Class: Metabolism > Nucleotide metabolism

[Guanine ribonucleotide biosynthesis, IMP => GDP,GTP (module M00050, complete in this genome)]
(1) IMP => Xanthosine 5'-phosphate. IMP + NAD+ + H2O <=> Xanthosine 5'-phosphate + NADH + H+ (R01130, EC 1.1.1.205). Catalysed by IMP dehydrogenase: AZE99_05535.
(2) Xanthosine 5'-phosphate => GMP. ATP + Xanthosine 5'-phosphate + Ammonia <=> AMP + Diphosphate + GMP (R01230, EC 6.3.5.2). Catalysed by GMP synthase (glutamine-hydrolysing): guaA (AZE99_02285). Alternatively: ATP + Xanthosine 5'-phosphate + L-Glutamine + H2O <=> AMP + Diphosphate + GMP + L-Glutamate (R01231, EC 6.3.5.2). Catalysed by GMP synthase (glutamine-hydrolysing): guaA.
(3) GMP <=> GDP. ATP + GMP <=> ADP + GDP (R00332, EC 2.7.4.8). Catalysed by guanylate kinase: AZE99_13030.
(4) GDP <=> GTP. ATP + GDP <=> ADP + GTP (R00330, EC 2.7.4.6). Catalysed by nucleoside-diphosphate kinase: ndk (AZE99_05020).

[Adenine ribonucleotide biosynthesis, IMP => ADP,ATP (module M00049, complete in this genome)]
(1) IMP => N6-(1,2-Dicarboxyethyl)-AMP. GTP + IMP + L-Aspartate <=> GDP + Orthophosphate + N6-(1,2-Dicarboxyethyl)-AMP (R01135, EC 6.3.4.4). Catalysed by adenylosuccinate synthase: AZE99_01490.
(2) N6-(1,2-Dicarboxyethyl)-AMP => AMP. N6-(1,2-Dicarboxyethyl)-AMP <=> Fumarate + AMP (R01083, EC 4.3.2.2). Catalysed by adenylosuccinate lyase: AZE99_05750.
(3) AMP <=> ADP. ATP + AMP <=> 2 ADP (R00127, EC 2.7.4.3). Catalysed by adenylate kinase: AZE99_04310.
(4) ADP <=> ATP. ATP + NDP <=> ADP + Nucleoside triphosphate (R00331, EC 2.7.4.6). Catalysed by nucleoside-diphosphate kinase: ndk.

[Deoxyribonucleotide biosynthesis, ADP/GDP/CDP/UDP => dATP/dGTP/dCTP/dUTP (module M00053, complete in this genome)]
(1) ADP => dADP. dADP + Thioredoxin disulfide + H2O <=> Thioredoxin + ADP (R02017, EC 1.17.4.1). Catalysed by ribonucleoside-diphosphate reductase alpha chain: AZE99_11130; ribonucleoside-diphosphate reductase beta chain: AZE99_11125.
(2) dADP <=> dATP. ATP + dADP <=> ADP + dATP (R01137, EC 2.7.4.6). Catalysed by nucleoside-diphosphate kinase: ndk.
(3) New starting compound: GDP => dGDP. dGDP + Thioredoxin disulfide + H2O <=> GDP + Thioredoxin (R02019, EC 1.17.4.1). Catalysed by ribonucleoside-diphosphate reductase alpha chain: AZE99_11130; ribonucleoside-diphosphate reductase beta chain: AZE99_11125.
(4) dGDP <=> dGTP. ATP + dGDP <=> ADP + dGTP (R01857, EC 2.7.4.6). Catalysed by nucleoside-diphosphate kinase: ndk.
(5) New starting compound: CDP => dCDP. dCDP + Thioredoxin disulfide + H2O <=> Thioredoxin + CDP (R02024, EC 1.17.4.1). Catalysed by ribonucleoside-diphosphate reductase alpha chain: AZE99_11130; ribonucleoside-diphosphate reductase beta chain: AZE99_11125.
(6) dCDP => dCTP. ATP + dCDP <=> ADP + dCTP (R02326, EC 2.7.4.6). Catalysed by nucleoside-diphosphate kinase: ndk.
(7) New starting compound: UDP => dUDP. dUDP + Thioredoxin disulfide + H2O <=> Thioredoxin + UDP (R02018, EC 1.17.4.1). Catalysed by ribonucleoside-diphosphate reductase alpha chain: AZE99_11130; ribonucleoside-diphosphate reductase beta chain: AZE99_11125.
(8) dUDP => dUTP. ATP + dUDP <=> ADP + dUTP (R02331, EC 2.7.4.6). Catalysed by nucleoside-diphosphate kinase: ndk.

[De novo purine biosynthesis, PRPP + glutamine => IMP (module M00048, partly present)]
(1) 5-Phospho-alpha-D-ribose 1-diphosphate + L-Glutamine => 5-Phosphoribosylamine. Reaction R01072. No gene is listed for this step.
(2) 5-Phosphoribosylamine => 5'-Phosphoribosylglycinamide. ATP + 5-Phosphoribosylamine + Glycine <=> ADP + Orthophosphate + 5'-Phosphoribosylglycinamide (R04144, EC 6.3.4.13). Catalysed by phosphoribosylamine---glycine ligase: AZE99_11320.
(3) 5'-Phosphoribosylglycinamide => 5'-Phosphoribosyl-N-formylglycinamide. 10-Formyltetrahydrofolate + 5'-Phosphoribosylglycinamide <=> Tetrahydrofolate + 5'-Phosphoribosyl-N-formylglycinamide (R04325, EC 2.1.2.2). Catalysed by phosphoribosylglycinamide formyltransferase 1: AZE99_05080.
(4) 5'-Phosphoribosyl-N-formylglycinamide => 2-(Formamido)-N1-(5'-phosphoribosyl)acetamidine. ATP + 5'-Phosphoribosyl-N-formylglycinamide + L-Glutamine + H2O <=> ADP + Orthophosphate + 2-(Formamido)-N1-(5'-phosphoribosyl)acetamidine + L-Glutamate (R04463, EC 6.3.5.3). Catalysed by phosphoribosylformylglycinamidine synthase subunit PurS: AZE99_13740; phosphoribosylformylglycinamidine synthase subunit PurQ / glutaminase: AZE99_13745; phosphoribosylformylglycinamidine synthase subunit PurL: AZE99_02405.
(5) 2-(Formamido)-N1-(5'-phosphoribosyl)acetamidine => Aminoimidazole ribotide. ATP + 2-(Formamido)-N1-(5'-phosphoribosyl)acetamidine <=> ADP + Orthophosphate + Aminoimidazole ribotide (R04208, EC 6.3.3.1). Catalysed by phosphoribosylformylglycinamidine cyclo-ligase: AZE99_05085.
(6) Aminoimidazole ribotide => 5-Carboxyamino-1-(5-phospho-D-ribosyl)imidazole. ATP + Aminoimidazole ribotide + HCO3- <=> ADP + Orthophosphate + 5-Carboxyamino-1-(5-phospho-D-ribosyl)imidazole (R07404, EC 6.3.4.18). Catalysed by 5-(carboxyamino)imidazole ribonucleotide synthase: AZE99_03660.
(7) 5-Carboxyamino-1-(5-phospho-D-ribosyl)imidazole <=> 1-(5-Phospho-D-ribosyl)-5-amino-4-imidazolecarboxylate (R07405, EC 5.4.99.18). Catalysed by 5-(carboxyamino)imidazole ribonucleotide mutase: purE (AZE99_03665).
(8) 1-(5-Phospho-D-ribosyl)-5-amino-4-imidazolecarboxylate <=> 1-(5'-Phosphoribosyl)-5-amino-4-(N-succinocarboxamide)-imidazole. ATP + 1-(5-Phospho-D-ribosyl)-5-amino-4-imidazolecarboxylate + L-Aspartate <=> ADP + Orthophosphate + 1-(5'-Phosphoribosyl)-5-amino-4-(N-succinocarboxamide)-imidazole (R04591, EC 6.3.2.6). Catalysed by phosphoribosylaminoimidazole-succinocarboxamide synthase: AZE99_13735.
(9) 1-(5'-Phosphoribosyl)-5-amino-4-(N-succinocarboxamide)-imidazole <=> 1-(5'-Phosphoribosyl)-5-amino-4-imidazolecarboxamide. 1-(5'-Phosphoribosyl)-5-amino-4-(N-succinocarboxamide)-imidazole <=> Fumarate + 1-(5'-Phosphoribosyl)-5-amino-4-imidazolecarboxamide (R04559, EC 4.3.2.2). Catalysed by adenylosuccinate lyase: AZE99_05750.
(10) 1-(5'-Phosphoribosyl)-5-amino-4-imidazolecarboxamide => 1-(5'-Phosphoribosyl)-5-formamido-4-imidazolecarboxamide. 10-Formyltetrahydrofolate + 1-(5'-Phosphoribosyl)-5-amino-4-imidazolecarboxamide <=> Tetrahydrofolate + 1-(5'-Phosphoribosyl)-5-formamido-4-imidazolecarboxamide (R04560, EC 2.1.2.3). Catalysed by phosphoribosylaminoimidazolecarboxamide formyltransferase / IMP cyclohydrolase: purH (AZE99_03620).
(11) 1-(5'-Phosphoribosyl)-5-formamido-4-imidazolecarboxamide <=> IMP. IMP + H2O <=> 1-(5'-Phosphoribosyl)-5-formamido-4-imidazolecarboxamide (R01127, EC 3.5.4.10). Catalysed by phosphoribosylaminoimidazolecarboxamide formyltransferase / IMP cyclohydrolase: purH.

[Adenine ribonucleotide degradation, AMP => Urate (module M00958, partly present)]
(1) AMP => IMP. Reaction R00181. No gene is listed for this step.
(2) IMP => Inosine. IMP + H2O <=> Inosine + Orthophosphate (R01126, EC 3.1.3.5). Catalysed by 5'/3'-nucleotidase: AZE99_13345.
(3) From the substrate of step 1: AMP => Adenosine. AMP + H2O <=> Adenosine + Orthophosphate (R00183, EC 3.1.3.5). Catalysed by 5'/3'-nucleotidase: AZE99_13345.
(4) Adenosine => Inosine. Adenosine + H2O <=> Inosine + Ammonia (R01560, EC 3.5.4.4). Catalysed by purine-nucleoside/S-methyl-5'-thioadenosine phosphorylase / adenosine deaminase: AZE99_03310.
(5) Inosine <=> Hypoxanthine. Inosine + Orthophosphate <=> Hypoxanthine + alpha-D-Ribose 1-phosphate (R01863, EC 2.4.2.1). Catalysed by purine-nucleoside/S-methyl-5'-thioadenosine phosphorylase / adenosine deaminase: AZE99_03310.
(6) Hypoxanthine => Xanthine. Hypoxanthine + NAD+ + H2O <=> Xanthine + NADH + H+ (R01768, EC 1.17.1.4). Catalysed by xanthine dehydrogenase YagR molybdenum-binding subunit: AZE99_01565; xanthine dehydrogenase YagS FAD-binding subunit: AZE99_01560.
(7) Xanthine => Urate. Xanthine + NAD+ + H2O <=> Urate + NADH + H+ (R02103, EC 1.17.1.4). Catalysed by xanthine dehydrogenase YagR molybdenum-binding subunit: AZE99_01565; xanthine dehydrogenase YagS FAD-binding subunit: AZE99_01560.

[Guanine ribonucleotide degradation, GMP => Urate (module M00959, partly present)]
(1) GMP => Guanosine. GMP + H2O <=> Guanosine + Orthophosphate (R01227, EC 3.1.3.5). Catalysed by 5'/3'-nucleotidase: AZE99_13345.
(2) Guanosine <=> Guanine. Guanosine + Orthophosphate <=> Guanine + alpha-D-Ribose 1-phosphate (R02147, EC 2.4.2.1). Catalysed by purine-nucleoside/S-methyl-5'-thioadenosine phosphorylase / adenosine deaminase: AZE99_03310.
(3) Guanine => Xanthine. Reaction R01676. No gene is listed for this step.
(4) Xanthine => Urate. Reaction R02103 (AZE99_01565, AZE99_01560), as in step 7 of module M00958.

[Further reactions]
* D-Ribose 5-phosphate => 5-Phospho-alpha-D-ribose 1-diphosphate. ATP + D-Ribose 5-phosphate <=> AMP + 5-Phospho-alpha-D-ribose 1-diphosphate (R01049, EC 2.7.6.1). Catalysed by ribose-phosphate pyrophosphokinase: AZE99_15395.
* 1-(5'-Phosphoribosyl)-5-amino-4-imidazolecarboxamide <=> 5-Amino-4-imidazolecarboxyamide. 1-(5'-Phosphoribosyl)-5-amino-4-imidazolecarboxamide + Diphosphate <=> 5-Amino-4-imidazolecarboxyamide + 5-Phospho-alpha-D-ribose 1-diphosphate (R04378, EC 2.4.2.7). Catalysed by adenine phosphoribosyltransferase: AZE99_01850.
* AMP => Adenine. AMP + H2O <=> Adenine + D-Ribose 5-phosphate (R00182, EC 3.2.2.4). Catalysed by AMP nucleosidase: AZE99_02780.
* dAMP <=> dADP. ATP + dAMP <=> ADP + dADP (R01547, EC 2.7.4.3). Catalysed by adenylate kinase: AZE99_04310.
* dAMP <=> Deoxyadenosine. dAMP + H2O <=> Deoxyadenosine + Orthophosphate (R02088, EC 3.1.3.5). Catalysed by 5'/3'-nucleotidase: AZE99_13345.
* AMP <=> Adenine. AMP + Diphosphate <=> Adenine + 5-Phospho-alpha-D-ribose 1-diphosphate (R00190, EC 2.4.2.7). Catalysed by adenine phosphoribosyltransferase: AZE99_01850.
* Adenosine <=> Adenine. Adenosine + Orthophosphate <=> Adenine + alpha-D-Ribose 1-phosphate (R01561, EC 2.4.2.1). Catalysed by purine-nucleoside/S-methyl-5'-thioadenosine phosphorylase / adenosine deaminase: AZE99_03310.
* Xanthosine 5'-phosphate => Xanthosine. Xanthosine 5'-phosphate + H2O <=> Xanthosine + Orthophosphate (R02719, EC 3.1.3.5). Catalysed by 5'/3'-nucleotidase: AZE99_13345.
* ATP => AMP. ATP + H2O <=> AMP + Diphosphate (R00087, EC 3.6.1.9). Catalysed by nucleoside triphosphate diphosphatase: mazG (AZE99_08085).
* ATP => 3',5'-Cyclic AMP. ATP <=> 3',5'-Cyclic AMP + Diphosphate (R00089, EC 4.6.1.1). Catalysed by adenylate cyclase: AZE99_11015, AZE99_10555.
* 3',5'-Cyclic AMP => AMP. 3',5'-Cyclic AMP + H2O <=> AMP (R00191, EC 3.1.4.53). Catalysed by 3',5'-cyclic-AMP phosphodiesterase: AZE99_02815.
* dGTP => dGMP. dGTP + H2O <=> dGMP + Diphosphate (R01855, EC 3.6.1.-). Catalysed by XTP/dITP diphosphohydrolase: AZE99_10375.
* dGMP <=> Deoxyguanosine. dGMP + H2O <=> Deoxyguanosine + Orthophosphate (R01968, EC 3.1.3.5). Catalysed by 5'/3'-nucleotidase: AZE99_13345.
* dGMP <=> dGDP. ATP + dGMP <=> ADP + dGDP (R02090, EC 2.7.4.8). Catalysed by guanylate kinase: AZE99_13030.
* N6-Succino-2-amino-2'-deoxyadenylate => dZMP. N6-Succino-2-amino-2'-deoxyadenylate <=> dZMP + Fumarate (R12851, EC 4.3.2.2). Catalysed by adenylosuccinate lyase: AZE99_05750.
* dZMP => dZDP. dZMP + ATP <=> dZDP + ADP (R12852, EC 2.7.4.8). Catalysed by guanylate kinase: AZE99_13030.
* dZDP => dZTP. dZDP + ATP <=> dZTP + ADP (R12853, EC 2.7.4.6). Catalysed by nucleoside-diphosphate kinase: ndk.
* dGTP => Deoxyguanosine. dGTP + H2O <=> Deoxyguanosine + Triphosphate (R01856, EC 3.1.5.1). Catalysed by dGTPase: AZE99_10640.
* GTP => GMP. GTP + H2O <=> GMP + Diphosphate (R00426, EC 3.6.1.9). Catalysed by nucleoside triphosphate diphosphatase: mazG.
* GTP => Guanosine 3'-diphosphate 5'-triphosphate. ATP + GTP <=> AMP + Guanosine 3'-diphosphate 5'-triphosphate (R00429, EC 2.7.6.5). Catalysed by GTP diphosphokinase / guanosine-3',5'-bis(diphosphate) 3'-diphosphatase: AZE99_02040; GTP pyrophosphokinase: AZE99_13295.
* Guanosine 3'-diphosphate 5'-triphosphate <=> Guanosine 3',5'-bis(diphosphate). Guanosine 3'-diphosphate 5'-triphosphate + H2O <=> Guanosine 3',5'-bis(diphosphate) + Orthophosphate (R03409, EC 3.6.1.11, 3.6.1.40). Catalysed by exopolyphosphatase / guanosine-5'-triphosphate,3'-diphosphate pyrophosphatase: AZE99_05105, AZE99_09275.
* Guanosine 3',5'-bis(diphosphate) <=> GDP. Guanosine 3',5'-bis(diphosphate) + H2O <=> GDP + Diphosphate (R00336, EC 3.1.7.2). Catalysed by GTP diphosphokinase / guanosine-3',5'-bis(diphosphate) 3'-diphosphatase: AZE99_02040.
* GTP => 3',5'-Cyclic GMP. GTP <=> 3',5'-Cyclic GMP + Diphosphate (R00434, EC 4.6.1.1). Catalysed by adenylate cyclase: AZE99_11015, AZE99_10555.
* IDP <=> ITP. ATP + IDP <=> ADP + ITP (R00722, EC 2.7.4.6). Catalysed by nucleoside-diphosphate kinase: ndk.
* ITP => IMP. ITP + H2O <=> IMP + Diphosphate (R00720, EC 3.6.1.66). Catalysed by XTP/dITP diphosphohydrolase: AZE99_10375; nucleoside triphosphate diphosphatase: mazG.
* ADP-ribose => D-Ribose 5-phosphate. ADP-ribose + H2O <=> AMP + D-Ribose 5-phosphate (R01054, EC 3.6.1.13, 3.6.1.-). Catalysed by ADP-ribose diphosphatase: AZE99_04925.
* XTP => Xanthosine 5'-phosphate. XTP + H2O <=> Xanthosine 5'-phosphate + Diphosphate (R02720, EC 3.6.1.66). Catalysed by XTP/dITP diphosphohydrolase: AZE99_10375.
* dIDP <=> dITP. ATP + dIDP <=> ADP + dITP (R03530, EC 2.7.4.6). Catalysed by nucleoside-diphosphate kinase: ndk.
* dITP => 2'-Deoxyinosine 5'-phosphate. dITP + H2O <=> 2'-Deoxyinosine 5'-phosphate + Diphosphate (R03531, EC 3.6.1.66). Catalysed by XTP/dITP diphosphohydrolase: AZE99_10375.
* 3'-AMP => Adenosine. 3'-AMP + H2O <=> Adenosine + Orthophosphate (R01562, EC 3.1.3.6). Catalysed by 5'/3'-nucleotidase: AZE99_13345.
* Guanosine 3'-phosphate => Guanosine. Guanosine 3'-phosphate + H2O <=> Guanosine + Orthophosphate (R02148, EC 3.1.3.6). Catalysed by 5'/3'-nucleotidase: AZE99_13345.
* Sulfate => Adenylyl sulfate. ATP + Sulfate <=> Diphosphate + Adenylyl sulfate (R00529, EC 2.7.7.4). Catalysed by bifunctional enzyme CysN/CysC: AZE99_00980; sulfate adenylyltransferase subunit 2: AZE99_00985.
* Adenylyl sulfate => 3'-Phosphoadenylyl sulfate. ATP + Adenylyl sulfate <=> ADP + 3'-Phosphoadenylyl sulfate (R00509, EC 2.7.1.25). Catalysed by bifunctional enzyme CysN/CysC: AZE99_00980.

[Modules complete in this genome]
* Adenine ribonucleotide biosynthesis, IMP => ADP,ATP (M00049)
* Guanine ribonucleotide biosynthesis, IMP => GDP,GTP (M00050)
* Deoxyribonucleotide biosynthesis, ADP/GDP/CDP/UDP => dATP/dGTP/dCTP/dUTP (M00053)
* PRPP biosynthesis, ribose-5P => PRPP (M00005)
